# Biosynthesis of nucleotide sugars - Chlamydia trachomatis L1/115
KEGG pathway ctlj01250
Organism: Chlamydia trachomatis L1/115 (Prokaryotes > Bacteria > Chlamydiota > Chlamydia)
Derived from the reference map by orthology, which does not show that the pathway is active here.
Class: Pathway map

UDP-GlcNAc biosynthesis, prokaryotes, Fru-6P => UDP-GlcNAc (module M00909, complete in this genome):
1) D-Fructose 6-phosphate => D-Glucosamine 6-phosphate. L-Glutamine + D-Fructose 6-phosphate <=> L-Glutamate + D-Glucosamine 6-phosphate (R00768, EC 2.6.1.16). Catalysed by glutamine---fructose-6-phosphate transaminase (isomerizing): L1115_00868.
2) D-Glucosamine 6-phosphate => alpha-D-Glucosamine 1-phosphate. alpha-D-Glucosamine 1-phosphate <=> D-Glucosamine 6-phosphate (R02060, EC 5.4.2.10). Catalysed by phosphoglucosamine mutase: L1115_00867.
3) alpha-D-Glucosamine 1-phosphate => N-Acetyl-alpha-D-glucosamine 1-phosphate. Acetyl-CoA + alpha-D-Glucosamine 1-phosphate <=> CoA + N-Acetyl-alpha-D-glucosamine 1-phosphate (R05332, EC 2.3.1.157). Catalysed by glucosamine-1-phosphate N-acetyltransferase: L1115_00660.
4) N-Acetyl-alpha-D-glucosamine 1-phosphate => UDP-N-acetyl-alpha-D-glucosamine. UTP + N-Acetyl-alpha-D-glucosamine 1-phosphate <=> Diphosphate + UDP-N-acetyl-alpha-D-glucosamine (R00416, EC 2.7.7.23). Catalysed by UDP-N-acetylglucosamine/UDP-N-acetylgalactosamine diphosphorylase: L1115_00756.

UDP-MurNAc biosynthesis, Fru-6P => UDP-MurNAc (module M00995, partly present):
1) D-Fructose 6-phosphate => D-Glucosamine 6-phosphate. Reaction R00768 (L1115_00868), as in step 1 of module M00909.
2) D-Glucosamine 6-phosphate => alpha-D-Glucosamine 1-phosphate. Reaction R02060 (L1115_00867), as in step 2 of module M00909.
3) alpha-D-Glucosamine 1-phosphate => N-Acetyl-alpha-D-glucosamine 1-phosphate. Reaction R05332 (L1115_00660), as in step 3 of module M00909.
4) N-Acetyl-alpha-D-glucosamine 1-phosphate => UDP-N-acetyl-alpha-D-glucosamine. Reaction R00416 (L1115_00756), as in step 4 of module M00909.
5) UDP-N-acetyl-alpha-D-glucosamine => UDP-N-acetyl-3-(1-carboxyvinyl)-D-glucosamine. Phosphoenolpyruvate + UDP-N-acetyl-alpha-D-glucosamine <=> UDP-N-acetyl-3-(1-carboxyvinyl)-D-glucosamine + Orthophosphate (R00660, EC 2.5.1.7). Catalysed by UDP-N-acetylglucosamine 1-carboxyvinyltransferase: L1115_00475.
6) UDP-N-acetyl-3-(1-carboxyvinyl)-D-glucosamine => UDP-N-acetylmuramate. UDP-N-acetylmuramate + NAD+ <=> UDP-N-acetyl-3-(1-carboxyvinyl)-D-glucosamine + NADH + H+ (R03191, EC 1.3.1.98). Catalysed by UDP-N-acetylmuramate dehydrogenase: L1115_00884. Alternatively: UDP-N-acetylmuramate + NADP+ <=> UDP-N-acetyl-3-(1-carboxyvinyl)-D-glucosamine + NADPH + H+ (R03192, EC 1.3.1.98). Catalysed by UDP-N-acetylmuramate dehydrogenase: L1115_00884.

CMP-KDO biosynthesis, ribulose-5P => CMP-KDO (module M00063, partly present):
1) D-Ribulose 5-phosphate => D-Arabinose 5-phosphate. D-Arabinose 5-phosphate <=> D-Ribulose 5-phosphate (R01530, EC 5.3.1.13). Catalysed by arabinose-5-phosphate isomerase: L1115_00414.
2) D-Arabinose 5-phosphate => 3-Deoxy-D-manno-octulosonate 8-phosphate. 3-Deoxy-D-manno-octulosonate 8-phosphate + Orthophosphate <=> Phosphoenolpyruvate + D-Arabinose 5-phosphate + H2O (R03254, EC 2.5.1.55). Catalysed by 2-dehydro-3-deoxyphosphooctonate aldolase (KDO 8-P synthase): L1115_00689.
3) 3-Deoxy-D-manno-octulosonate 8-phosphate => 3-Deoxy-D-manno-octulosonate. Reaction R03350. No gene is listed for this step.
4) 3-Deoxy-D-manno-octulosonate => CMP-3-deoxy-D-manno-octulosonate. CTP + 3-Deoxy-D-manno-octulosonate <=> Diphosphate + CMP-3-deoxy-D-manno-octulosonate (R03351, EC 2.7.7.38). Catalysed by 3-deoxy-manno-octulosonate cytidylyltransferase (CMP-KDO synthetase): L1115_00183.

Further reactions:
D-Mannose 6-phosphate <=> D-Mannose 1-phosphate (R01818, EC 5.4.2.8). Catalysed by phosphomannomutase: L1115_00301.
N-Acetyl-alpha-D-galactosamine 1-phosphate => UDP-N-acetyl-D-galactosamine. UTP + N-Acetyl-alpha-D-galactosamine 1-phosphate <=> Diphosphate + UDP-N-acetyl-D-galactosamine (R10183, EC 2.7.7.83). Catalysed by UDP-N-acetylglucosamine/UDP-N-acetylgalactosamine diphosphorylase: L1115_00756.
D-Glucose 1-phosphate => ADP-glucose. ATP + D-Glucose 1-phosphate <=> Diphosphate + ADP-glucose (R00948, EC 2.7.7.27). Catalysed by glucose-1-phosphate adenylyltransferase: L1115_00514.
alpha-D-Glucose 6-phosphate <=> D-Fructose 6-phosphate (R13199, EC 5.3.1.9). Catalysed by glucose-6-phosphate isomerase: L1115_00392.

Modules complete in this genome:
UDP-GlcNAc biosynthesis, prokaryotes, Fru-6P => UDP-GlcNAc (M00909)
